De Novo Triacylglycerol Biosynthesis TG(22:5(4Z,7Z,10Z,13Z,16Z)/20:4(8Z,11Z,14Z,17Z)/22:5(7Z,10Z,13Z,16Z,19Z)) (SMP0025603, PW026478)

Organism: Homo sapiens
Category: Metabolic

Summary
A triglyceride (TG, triacylglycerol, TAG, or triacylglyceride) is an ester derived from glycerol and three fatty acids. Triglycerides are the main constituents of body fat in humans and other animals, as well as vegetable fat. They are also present in the blood to enable the bidirectional transference of adipose fat and blood glucose from the liver, and are a major component of human skin oils. (Wikipedia) De novo biosynthesis of triglycerides is also known as the phosphatidic acid pathway, and it is mainly associated with the liver and adipose tissue. All membrane-localized enzymes are coloured dark green in the image. First, dihydroxyacetone phosphate (or glycerone phosphate) from glycolysis is used by the cytosolic enzyme glycerol-3-phosphate dehydrogenase [NAD(+)] to synthesize sn-glycerol 3-phosphate. Second, the mitochondrial outer membrane enzyme glycerol-3-phosphate acyltransferase esterifies an acyl-group to the sn-1 position of sn-glycerol 3-phosphate to form 1-acyl-sn-glycerol 3-phosphate (lysophosphatidic acid or LPA). The next three steps are localized to the endoplasmic reticulum membrane. The enzyme 1-acyl-sn-glycerol-3-phosphate acyltransferase converts LPA into phosphatidic acid (1,2-diacyl-sn-glycerol 3-phosphate) by esterifying an acyl-group to the sn-2 position of the glycerol backbone. Next, magnesium-dependent phosphatidate phosphatase catalyzes the conversion of phosphatidic acid into diacylglycerol. Last, the enzyme diacylglycerol O-acyltransferase synthesizes triacylglycerol from diacylglycerol and a fatty acyl-CoA.

Proteins
Glycerol-3-phosphate acyltransferase 1, mitochondrial (GPAM, Q9HCL2); Glycerol-3-phosphate dehydrogenase [NAD(+)], cytoplasmic (GPD1, P21695); 1-acyl-sn-glycerol-3-phosphate acyltransferase alpha (AGPAT1, Q99943); Diacylglycerol O-acyltransferase 1 (DGAT1, O75907); Phosphatidate phosphatase LPIN1 (LPIN1, Q14693)

Metabolites
Clupanodonoyl-CoA; Coenzyme A; DG(22:5(4Z,7Z,10Z,13Z,16Z)/20:4(8Z,11Z,14Z,17Z)/0:0); Dihydroxyacetone phosphate; Eicosatetraenoyl-CoA; Glycerol 3-phosphate; Hydrogen Ion; LPA(22:5(4Z,7Z,10Z,13Z,16Z)/0:0); NAD; NADH; Osbondoyl-CoA; PA(22:5(4Z,7Z,10Z,13Z,16Z)/20:4(8Z,11Z,14Z,17Z)); Phosphate; TG(22:5(4Z,7Z,10Z,13Z,16Z)/20:4(8Z,11Z,14Z,17Z)/22:5(7Z,10Z,13Z,16Z,19Z)); Water

Reactions and transport
1. NADH + Dihydroxyacetone phosphate + Hydrogen Ion => NAD + Glycerol 3-phosphate; catalyst: Glycerol-3-phosphate dehydrogenase [NAD(+)], cytoplasmic (GPD1)
2. Osbondoyl-CoA + Glycerol 3-phosphate => Coenzyme A + LPA(22:5(4Z,7Z,10Z,13Z,16Z)/0:0); catalyst: Glycerol-3-phosphate acyltransferase 1, mitochondrial (GPAM)
3. LPA(22:5(4Z,7Z,10Z,13Z,16Z)/0:0) + Eicosatetraenoyl-CoA => Coenzyme A + PA(22:5(4Z,7Z,10Z,13Z,16Z)/20:4(8Z,11Z,14Z,17Z)); catalyst: 1-acyl-sn-glycerol-3-phosphate acyltransferase alpha (AGPAT1)
4. Water + PA(22:5(4Z,7Z,10Z,13Z,16Z)/20:4(8Z,11Z,14Z,17Z)) => DG(22:5(4Z,7Z,10Z,13Z,16Z)/20:4(8Z,11Z,14Z,17Z)/0:0) + Phosphate; catalyst: Phosphatidate phosphatase LPIN1 (LPIN1)
5. DG(22:5(4Z,7Z,10Z,13Z,16Z)/20:4(8Z,11Z,14Z,17Z)/0:0) + Clupanodonoyl-CoA => TG(22:5(4Z,7Z,10Z,13Z,16Z)/20:4(8Z,11Z,14Z,17Z)/22:5(7Z,10Z,13Z,16Z,19Z)) + Coenzyme A; catalyst: Diacylglycerol O-acyltransferase 1 (DGAT1)

Linked pathways
Glycolysis via Dihydroxyacetone phosphate

References
PMID 18238778, PMID 21873652, PMID 16214399, PMID 8944226, PMID 24549054, PMID 7772607, PMID 14702039, PMID 17974005